AGORA2 Escherichia coli KTE42: Purine synthesis
Organism: Escherichia coli KTE42
13 reactions and 13 genes.

1. adenylsuccinate lyase (ADSL1r), EC 4.3.2.2
   N6-(1,2-Dicarboxyethyl)-AMP <=> AMP + Fumarate  (cytosol)
   Genes: (WP_000423742.1 or WGE_RS13155) or (WGE_RS13155 or WP_000423742.1)
   Rhea 16856; KEGG R01083; MetaNetX MNXR95493

2. adenylosuccinate lyase (ADSL2r), EC 4.3.2.2
   (S)-2-[5-Amino-1-(5-phospho-D-ribosyl)imidazole-4-carboxamido]succinate <=> 5-Amino-1-(5-Phospho-D-ribosyl)imidazole-4-carboxamide + Fumarate  (cytosol)
   Genes: (WGE_RS13155 or WP_000423742.1) or (WP_000423742.1 or WGE_RS13155)
   MetaNetX MNXR95494

3. Phosphoribosylaminoimidazolecarboxamide Formyltransferase (AICART), EC 2.1.2.3
   10-Formyltetrahydrofolate + 5-Amino-1-(5-Phospho-D-ribosyl)imidazole-4-carboxamide <=> 5-Formamido-1-(5-phospho-D-ribosyl)imidazole-4-carboxamide + 5,6,7,8-Tetrahydrofolate  (cytosol)
   Genes: 1169359.3.315_12.peg
   Rhea 22195; KEGG R04560; MetaNetX MNXR95639

4. IMP Cyclohydrolase (IMPC), EC 2.1.2.3, 3.5.4.10
   H2O + IMP <=> 5-Formamido-1-(5-phospho-D-ribosyl)imidazole-4-carboxamide  (cytosol)
   Genes: 1169359.3.315_12.peg
   Rhea 18448; KEGG R01127; MetaNetX MNXR100783

5. Glutamine Phosphoribosyldiphosphate Amidotransferase (GLUPRT), EC 2.4.2.14
   L-glutamine + H2O + 5-Phospho-alpha-D-ribose 1-diphosphate => L-glutamate + Diphosphate + 5-Phospho-beta-D-ribosylamine  (cytosol)
   Genes: 1169359.3.3178.peg
   Rhea 14908; KEGG R01072; MetaNetX MNXR100287

6. phosphoribosylglycinamide synthetase (PRAGS), EC 6.3.4.13
   ATP + Glycine + 5-Phospho-beta-D-ribosylamine => ADP + N1-(5-Phospho-D-ribosyl)glycinamide + H+ + phosphate  (cytosol)
   Genes: 1169359.3.314.peg
   MetaNetX MNXR69784

7. phosphoribosylglycinamide formyltransferase, irreversible (GARFTi), EC 2.1.2.2
   10-Formyltetrahydrofolate + N1-(5-Phospho-D-ribosyl)glycinamide => N2-Formyl-N1-(5-phospho-D-ribosyl)glycinamide + H+ + 5,6,7,8-Tetrahydrofolate  (cytosol)
   Genes: 1169359.3.3342_3.peg
   MetaNetX MNXR2551

8. Phosphoribosylformylglycinamidine Synthase (PRFGS), EC 6.3.5.3
   ATP + N2-Formyl-N1-(5-phospho-D-ribosyl)glycinamide + L-glutamine + H2O => ADP + 2-(Formamido)-N1-(5-phospho-D-ribosyl)acetamidine + L-glutamate + H+ + phosphate  (cytosol)
   Genes: 1169359.3.3404_5_6.peg or 1169359.3.3404_5_6.peg
   MetaNetX MNXR103165

9. phosphoribosylaminoimidazole synthase (PRAIS), EC 6.3.3.1
   ATP + 2-(Formamido)-N1-(5-phospho-D-ribosyl)acetamidine => ADP + 5-amino-1-(5-phospho-D-ribosyl)imidazole + 2 H+ + phosphate  (cytosol)
   Genes: 1169359.3.3341_8.peg
   MetaNetX MNXR103157

10. Phosphoribosylaminoimidazole carboxylase (AIRC4), EC 4.1.1.21
   5-amino-1-(5-phospho-D-ribosyl)imidazole + ATP + Bicarbonate => 5-amino-1-(5-phospho-D-ribosyl)imidazole-4-carboxylate + ADP + H+ + phosphate  (cytosol)
   Genes: 1169359.3.1326_15.peg
   MetaNetX MNXR79878

11. phosphoribosylaminoimidazolesuccinocarboxamide synthase (PRASCSi), EC 6.3.2.6
   5-amino-1-(5-phospho-D-ribosyl)imidazole-4-carboxylate + L-aspartate + ATP => (S)-2-[5-Amino-1-(5-phospho-D-ribosyl)imidazole-4-carboxamido]succinate + ADP + H+ + phosphate  (cytosol)
   Genes: 1169359.3.3318_10.peg
   MetaNetX MNXR103158

12. GAR transformylase-T (GART), EC 2.1.2.-
   ATP + Formate + N1-(5-Phospho-D-ribosyl)glycinamide => ADP + N2-Formyl-N1-(5-phospho-D-ribosyl)glycinamide + H+ + phosphate  (cytosol)
   Genes: WP_000173484.1 or WGE_RS09715
   MetaNetX MNXR2552

13. Insosine Kinase (INSK), EC 2.7.1.73
   ATP + Inosine => ADP + H+ + IMP  (cytosol)
   Genes: WGE_RS16255
   Rhea 21143; KEGG R01131; MetaNetX MNXR100845

Genes: WP_000423742.1, WGE_RS13155, 1169359.3.315_12.peg, 1169359.3.1326_15.peg, 1169359.3.3342_3.peg, WP_000173484.1, WGE_RS09715, 1169359.3.3178.peg, WGE_RS16255, 1169359.3.314.peg, 1169359.3.3341_8.peg, 1169359.3.3318_10.peg, 1169359.3.3404_5_6.peg